SLIME pseudo reaction in an organism or community that the file does not name (part 2 of 2)
Subsystem of Model Exported from COBRA Toolbox (emilpaulitz/PCM), a genome-scale metabolic model of an organism or community that the file does not name. It holds 210 reactions.

99. SLIME reaction (SLIMEr_1394)
   [GL0301] TG(18:1(9Z)/18:2(9Z,12Z)/18:0) [plastoglobuli] -> FA 18:0 chain [chloroplast] + FA 18:1(9Z) chain [chloroplast] + FA 18:2(9Z,12Z) chain [chloroplast] + TG backbone [chloroplast]

100. SLIME reaction (SLIMEr_1402)
   [GL0301] TG(18:2(9Z,12Z)/18:2(9Z,12Z)/18:0) [plastoglobuli] -> FA 18:0 chain [chloroplast] + 2 FA 18:2(9Z,12Z) chain [chloroplast] + TG backbone [chloroplast]

101. SLIME reaction (SLIMEr_1404)
   [GL0301] TG(18:1(9Z)/18:2(9Z,12Z)/18:1(9Z)) [plastoglobuli] -> 2 FA 18:1(9Z) chain [chloroplast] + FA 18:2(9Z,12Z) chain [chloroplast] + TG backbone [chloroplast]

102. SLIME reaction (SLIMEr_1409)
   [GL0301] TG(18:2(9Z,12Z)/18:3(9Z,12Z,15Z)/18:0) [plastoglobuli] -> FA 18:0 chain [chloroplast] + FA 18:2(9Z,12Z) chain [chloroplast] + FA 18:3(9Z,12Z,15Z) chain [chloroplast] + TG backbone [chloroplast]

103. SLIME reaction (SLIMEr_1411)
   [GL0301] TG(18:1(9Z)_18:2(9Z,12Z)_18:2(9Z,12Z)) [plastoglobuli] -> FA 18:1(9Z) chain [chloroplast] + 2 FA 18:2(9Z,12Z) chain [chloroplast] + TG backbone [chloroplast]

104. SLIME reaction (SLIMEr_1415)
   [GL0301] TG(18:3(9Z,12Z,15Z)/18:3(9Z,12Z,15Z)/18:0) [plastoglobuli] -> FA 18:0 chain [chloroplast] + 2 FA 18:3(9Z,12Z,15Z) chain [chloroplast] + TG backbone [chloroplast]

105. SLIME reaction (SLIMEr_1417)
   [GL0301] TG(18:1(9Z)_18:2(9Z,12Z)_18:3(9Z,12Z,15Z)) [plastoglobuli] -> FA 18:1(9Z) chain [chloroplast] + FA 18:2(9Z,12Z) chain [chloroplast] + FA 18:3(9Z,12Z,15Z) chain [chloroplast] + TG backbone [chloroplast]

106. SLIME reaction (SLIMEr_1419)
   [GL0301] TG(18:2(9Z,12Z)/18:2(9Z,12Z)/18:2(9Z,12Z)) [plastoglobuli] -> 3 FA 18:2(9Z,12Z) chain [chloroplast] + TG backbone [chloroplast]

107. SLIME reaction (SLIMEr_1421)
   [GL0301] TG(18:3(9Z,12Z,15Z)/18:3(9Z,12Z,15Z)/18:1(9Z)) [plastoglobuli] -> FA 18:1(9Z) chain [chloroplast] + 2 FA 18:3(9Z,12Z,15Z) chain [chloroplast] + TG backbone [chloroplast]

108. SLIME reaction (SLIMEr_1423)
   [GL0301] TG(18:2(9Z,12Z)_18:2(9Z,12Z)_18:3(9Z,12Z,15Z)) [plastoglobuli] -> 2 FA 18:2(9Z,12Z) chain [chloroplast] + FA 18:3(9Z,12Z,15Z) chain [chloroplast] + TG backbone [chloroplast]

109. SLIME reaction (SLIMEr_1425)
   [GL0301] TG(18:2(9Z,12Z)_18:3(9Z,12Z,15Z)_18:3(9Z,12Z,15Z)) [plastoglobuli] -> FA 18:2(9Z,12Z) chain [chloroplast] + 2 FA 18:3(9Z,12Z,15Z) chain [chloroplast] + TG backbone [chloroplast]

110. SLIME reaction (SLIMEr_1427)
   [GL0301] TG(18:3(9Z,12Z,15Z)/18:3(9Z,12Z,15Z)/18:3(9Z,12Z,15Z)) [plastoglobuli] -> 3 FA 18:3(9Z,12Z,15Z) chain [chloroplast] + TG backbone [chloroplast]

111. SLIME reaction (SLIMEr_145)
   [GP1301] CDP-DG(18:1(9Z)/16:0), prokaryotic [chloroplastMembrane] -> FA 16:0 chain [chloroplast] + FA 18:1(9Z) chain [chloroplast] + CDP-DG C34 backbone [chloroplast]

112. SLIME reaction (SLIMEr_1628)
   [FA0101] FA 16:1(7Z) [chloroplastMembrane] -> FA 16:1(7Z) chain [chloroplast] + fatty acid backbone [chloroplast]

113. SLIME reaction (SLIMEr_1629)
   [FA0101] FA 16:2(7Z,10Z) [chloroplastMembrane] -> FA 16:2(7Z,10Z) chain [chloroplast] + fatty acid backbone [chloroplast]

114. SLIME reaction (SLIMEr_1630)
   [FA0101] FA 16:3(7Z,10Z,13Z) [chloroplastMembrane] -> FA 16:3(7Z,10Z,13Z) chain [chloroplast] + fatty acid backbone [chloroplast]

115. SLIME reaction (SLIMEr_1631)
   [FA0101] FA 18:2(9Z,12Z) [chloroplastMembrane] -> FA 18:2(9Z,12Z) chain [chloroplast] + fatty acid backbone [chloroplast]

116. SLIME reaction (SLIMEr_1632)
   [FA0101] FA 18:3(9Z,12Z,15Z) [chloroplastMembrane] -> FA 18:3(9Z,12Z,15Z) chain [chloroplast] + fatty acid backbone [chloroplast]

117. SLIME reaction (SLIMEr_1633)
   [GP1001] PA(18:1(9Z)/16:0), prokaryotic [chloroplastMembrane] -> FA 16:0 chain [chloroplast] + FA 18:1(9Z) chain [chloroplast] + PA backbone [chloroplast]

118. SLIME reaction (SLIMEr_870)
   PA backbone + PA backbone + PA backbone -> PA backbone  (chloroplast)

119. SLIME reaction (SLIMEr_1634)
   [GP1001] PA(16:0/18:2(9Z,12Z)), eukaryotic [chloroplastMembrane] -> FA 16:0 chain [chloroplast] + FA 18:2(9Z,12Z) chain [chloroplast] + PA backbone [chloroplast]

120. SLIME reaction (SLIMEr_1635)
   [GP0101] PC(16:0/18:2(9Z,12Z)) [outerChloroplastEnvelopeMembrane] -> FA 16:0 chain [chloroplast] + FA 18:2(9Z,12Z) chain [chloroplast] + PC backbone [chloroplast]

121. SLIME reaction (SLIMEr_908)
   PC backbone + PC backbone -> PC backbone  (chloroplast)

122. SLIME reaction (SLIMEr_1636)
   [GP0101] PC(18:1(9Z)_18:2(9Z,12Z)) [outerChloroplastEnvelopeMembrane] -> FA 18:1(9Z) chain [chloroplast] + FA 18:2(9Z,12Z) chain [chloroplast] + PC backbone [chloroplast]

123. SLIME reaction (SLIMEr_1637)
   [GP0101] PC(18:2(9Z,12Z)/18:2(9Z,12Z)) [outerChloroplastEnvelopeMembrane] -> 2 FA 18:2(9Z,12Z) chain [chloroplast] + PC backbone [chloroplast]

124. SLIME reaction (SLIMEr_269)
   [PR010401] Chlorophyll_a -> Chlorophyll backbone + Chlorophyll-a chain + Phytyl chain  (chloroplast)

125. SLIME reaction (SLIMEr_270)
   [PR010401] Chlorophyll_b -> Chlorophyll backbone + Chlorophyll-b chain + Phytyl chain  (chloroplast)

126. SLIME reaction (SLIMEr_331)
   [GL0201] DG(16:0/16:0) [chloroplastMembrane] -> 2 FA 16:0 chain [chloroplast] + DG backbone [chloroplast]

127. SLIME reaction (SLIMEr_411)
   DG backbone + DG backbone + DG backbone -> DG backbone  (chloroplast)

128. SLIME reaction (SLIMEr_332)
   [GL0201] DG(16:1(7Z)_16:0) [chloroplastMembrane] -> FA 16:0 chain [chloroplast] + FA 16:1(7Z) chain [chloroplast] + DG backbone [chloroplast]

129. SLIME reaction (SLIMEr_333)
   [GL0201] DG(16:1(7Z)/16:1(7Z)) [chloroplastMembrane] -> 2 FA 16:1(7Z) chain [chloroplast] + DG backbone [chloroplast]

130. SLIME reaction (SLIMEr_334)
   [GL0201] DG(16:1(7Z)_16:2(7Z,10Z)) [chloroplastMembrane] -> FA 16:1(7Z) chain [chloroplast] + FA 16:2(7Z,10Z) chain [chloroplast] + DG backbone [chloroplast]

131. SLIME reaction (SLIMEr_335)
   [GL0201] DG(16:2(7Z,10Z)/16:2(7Z,10Z)) [chloroplastMembrane] -> 2 FA 16:2(7Z,10Z) chain [chloroplast] + DG backbone [chloroplast]

132. SLIME reaction (SLIMEr_336)
   [GL0201] DG(16:2(7Z,10Z)/16:3(7Z,10Z,13Z)) [chloroplastMembrane] -> FA 16:2(7Z,10Z) chain [chloroplast] + FA 16:3(7Z,10Z,13Z) chain [chloroplast] + DG backbone [chloroplast]

133. SLIME reaction (SLIMEr_345)
   [GL0201] DG(18:1(9Z)_18:2(9Z,12Z)) [chloroplastMembrane] -> FA 18:1(9Z) chain [chloroplast] + FA 18:2(9Z,12Z) chain [chloroplast] + DG backbone [chloroplast]

134. SLIME reaction (SLIMEr_348)
   [GL0201] DG(18:2(9Z,12Z)/18:2(9Z,12Z)) [chloroplastMembrane] -> 2 FA 18:2(9Z,12Z) chain [chloroplast] + DG backbone [chloroplast]

135. SLIME reaction (SLIMEr_350)
   [GL0201] DG(18:2(9Z,12Z)_18:3(9Z,12Z,15Z)) [chloroplastMembrane] -> FA 18:2(9Z,12Z) chain [chloroplast] + FA 18:3(9Z,12Z,15Z) chain [chloroplast] + DG backbone [chloroplast]

136. SLIME reaction (SLIMEr_352)
   [GL0201] DG(18:3(9Z,12Z,15Z)/18:3(9Z,12Z,15Z)) [chloroplastMembrane] -> 2 FA 18:3(9Z,12Z,15Z) chain [chloroplast] + DG backbone [chloroplast]

137. SLIME reaction (SLIMEr_399)
   [GL0201] DG(16:0/18:2(9Z,12Z)), eukaryotic [chloroplastMembrane] -> FA 16:0 chain [chloroplast] + FA 18:2(9Z,12Z) chain [chloroplast] + DG backbone [chloroplast]

138. SLIME reaction (SLIMEr_401)
   [GL0201] DG(16:0/18:3(9Z,12Z,15Z)), eukaryotic [chloroplastMembrane] -> FA 16:0 chain [chloroplast] + FA 18:3(9Z,12Z,15Z) chain [chloroplast] + DG backbone [chloroplast]

139. SLIME reaction (SLIMEr_403)
   [GL0201] DG(18:1(9Z)/16:0), prokaryotic [chloroplastMembrane] -> FA 16:0 chain [chloroplast] + FA 18:1(9Z) chain [chloroplast] + DG backbone [chloroplast]

140. SLIME reaction (SLIMEr_404)
   [GL0201] DG(18:1(9Z)/16:1(7Z)), prokaryotic [chloroplastMembrane] -> FA 16:1(7Z) chain [chloroplast] + FA 18:1(9Z) chain [chloroplast] + DG backbone [chloroplast]

141. SLIME reaction (SLIMEr_405)
   [GL0201] DG(18:1(9Z)/16:2(7Z,10Z)), prokaryotic [chloroplastMembrane] -> FA 16:2(7Z,10Z) chain [chloroplast] + FA 18:1(9Z) chain [chloroplast] + DG backbone [chloroplast]

142. SLIME reaction (SLIMEr_406)
   [GL0201] DG(18:2(9Z,12Z)/16:1(7Z)), prokaryotic [chloroplastMembrane] -> FA 16:1(7Z) chain [chloroplast] + FA 18:2(9Z,12Z) chain [chloroplast] + DG backbone [chloroplast]

143. SLIME reaction (SLIMEr_407)
   [GL0201] DG(18:2(9Z,12Z)/16:2(7Z,10Z)), prokaryotic [chloroplastMembrane] -> FA 16:2(7Z,10Z) chain [chloroplast] + FA 18:2(9Z,12Z) chain [chloroplast] + DG backbone [chloroplast]

144. SLIME reaction (SLIMEr_408)
   [GL0201] DG(18:2(9Z,12Z)/16:3(7Z,10Z,13Z)), prokaryotic [chloroplastMembrane] -> FA 16:3(7Z,10Z,13Z) chain [chloroplast] + FA 18:2(9Z,12Z) chain [chloroplast] + DG backbone [chloroplast]

145. SLIME reaction (SLIMEr_409)
   [GL0201] DG(18:3(9Z,12Z,15Z)/16:2(7Z,10Z)), prokaryotic [chloroplastMembrane] -> FA 16:2(7Z,10Z) chain [chloroplast] + FA 18:3(9Z,12Z,15Z) chain [chloroplast] + DG backbone [chloroplast]

146. SLIME reaction (SLIMEr_410)
   [GL0201] DG(18:3(9Z,12Z,15Z)/16:3(7Z,10Z,13Z)), prokaryotic [chloroplastMembrane] -> FA 16:3(7Z,10Z,13Z) chain [chloroplast] + FA 18:3(9Z,12Z,15Z) chain [chloroplast] + DG backbone [chloroplast]

147. SLIME reaction (SLIMEr_412)
   [GL0501] DGDG(16:0/16:0) [chloroplastMembrane] -> 2 FA 16:0 chain [chloroplast] + DGDG C32 backbone [chloroplast]

148. SLIME reaction (SLIMEr_456)
   DGDG C32 backbone + DGDG C34 backbone + DGDG C36 backbone -> DGDG backbone  (chloroplast)

149. SLIME reaction (SLIMEr_414)
   [GL0501] DGDG(16:0_16:1(7Z)) [chloroplastMembrane] -> FA 16:0 chain [chloroplast] + FA 16:1(7Z) chain [chloroplast] + DGDG C32 backbone [chloroplast]

150. SLIME reaction (SLIMEr_416)
   [GL0501] DGDG(16:1(7Z)/16:1(7Z)) [chloroplastMembrane] -> 2 FA 16:1(7Z) chain [chloroplast] + DGDG C32 backbone [chloroplast]

151. SLIME reaction (SLIMEr_418)
   [GL0501] DGDG(16:1(7Z)_16:2(7Z,10Z)) [chloroplastMembrane] -> FA 16:1(7Z) chain [chloroplast] + FA 16:2(7Z,10Z) chain [chloroplast] + DGDG C32 backbone [chloroplast]

152. SLIME reaction (SLIMEr_420)
   [GL0501] DGDG(16:2(7Z,10Z)/16:2(7Z,10Z)) [chloroplastMembrane] -> 2 FA 16:2(7Z,10Z) chain [chloroplast] + DGDG C32 backbone [chloroplast]

153. SLIME reaction (SLIMEr_422)
   [GL0501] DGDG(16:2(7Z,10Z)/16:3(7Z,10Z,13Z)) [chloroplastMembrane] -> FA 16:2(7Z,10Z) chain [chloroplast] + FA 16:3(7Z,10Z,13Z) chain [chloroplast] + DGDG C32 backbone [chloroplast]

154. SLIME reaction (SLIMEr_424)
   [GL0501] DGDG(18:1(9Z)_18:2(9Z,12Z)) [chloroplastMembrane] -> FA 18:1(9Z) chain [chloroplast] + FA 18:2(9Z,12Z) chain [chloroplast] + DGDG C36 backbone [chloroplast]

155. SLIME reaction (SLIMEr_426)
   [GL0501] DGDG(18:2(9Z,12Z)/18:2(9Z,12Z)) [chloroplastMembrane] -> 2 FA 18:2(9Z,12Z) chain [chloroplast] + DGDG C36 backbone [chloroplast]

156. SLIME reaction (SLIMEr_428)
   [GL0501] DGDG(18:2(9Z,12Z)_18:3(9Z,12Z,15Z)) [chloroplastMembrane] -> FA 18:2(9Z,12Z) chain [chloroplast] + FA 18:3(9Z,12Z,15Z) chain [chloroplast] + DGDG C36 backbone [chloroplast]

157. SLIME reaction (SLIMEr_430)
   [GL0501] DGDG(18:3(9Z,12Z,15Z)/18:3(9Z,12Z,15Z)) [chloroplastMembrane] -> 2 FA 18:3(9Z,12Z,15Z) chain [chloroplast] + DGDG C36 backbone [chloroplast]

158. SLIME reaction (SLIMEr_432)
   [GL0501] DGDG(16:0/18:2(9Z,12Z)), eukaryotic [chloroplastMembrane] -> FA 16:0 chain [chloroplast] + FA 18:2(9Z,12Z) chain [chloroplast] + DGDG C34 backbone [chloroplast]

159. SLIME reaction (SLIMEr_434)
   [GL0501] DGDG(16:0/18:3(9Z,12Z,15Z)), eukaryotic [chloroplastMembrane] -> FA 16:0 chain [chloroplast] + FA 18:3(9Z,12Z,15Z) chain [chloroplast] + DGDG C34 backbone [chloroplast]

160. SLIME reaction (SLIMEr_436)
   [GL0501] DGDG(18:1(9Z)/16:0), prokaryotic [chloroplastMembrane] -> FA 16:0 chain [chloroplast] + FA 18:1(9Z) chain [chloroplast] + DGDG C34 backbone [chloroplast]

161. SLIME reaction (SLIMEr_438)
   [GL0501] DGDG(18:1(9Z)/16:1(7Z)), prokaryotic [chloroplastMembrane] -> FA 16:1(7Z) chain [chloroplast] + FA 18:1(9Z) chain [chloroplast] + DGDG C34 backbone [chloroplast]

162. SLIME reaction (SLIMEr_440)
   [GL0501] DGDG(18:2(9Z,12Z)/16:0), prokaryotic [chloroplastMembrane] -> FA 16:0 chain [chloroplast] + FA 18:2(9Z,12Z) chain [chloroplast] + DGDG C34 backbone [chloroplast]

163. SLIME reaction (SLIMEr_442)
   [GL0501] DGDG(18:2(9Z,12Z)/16:1(7Z)), prokaryotic [chloroplastMembrane] -> FA 16:1(7Z) chain [chloroplast] + FA 18:2(9Z,12Z) chain [chloroplast] + DGDG C34 backbone [chloroplast]

164. SLIME reaction (SLIMEr_444)
   [GL0501] DGDG(18:1(9Z)/16:2(7Z,10Z)), prokaryotic [chloroplastMembrane] -> FA 16:2(7Z,10Z) chain [chloroplast] + FA 18:1(9Z) chain [chloroplast] + DGDG C34 backbone [chloroplast]

165. SLIME reaction (SLIMEr_446)
   [GL0501] DGDG(18:3(9Z,12Z,15Z)/16:0), prokaryotic [chloroplastMembrane] -> FA 16:0 chain [chloroplast] + FA 18:3(9Z,12Z,15Z) chain [chloroplast] + DGDG C34 backbone [chloroplast]

166. SLIME reaction (SLIMEr_448)
   [GL0501] DGDG(18:2(9Z,12Z)/16:2(7Z,10Z)), prokaryotic [chloroplastMembrane] -> FA 16:2(7Z,10Z) chain [chloroplast] + FA 18:2(9Z,12Z) chain [chloroplast] + DGDG C34 backbone [chloroplast]

167. SLIME reaction (SLIMEr_450)
   [GL0501] DGDG(18:2(9Z,12Z)/16:3(7Z,10Z,13Z)), prokaryotic [chloroplastMembrane] -> FA 16:3(7Z,10Z,13Z) chain [chloroplast] + FA 18:2(9Z,12Z) chain [chloroplast] + DGDG C34 backbone [chloroplast]

168. SLIME reaction (SLIMEr_452)
   [GL0501] DGDG(18:3(9Z,12Z,15Z)/16:2(7Z,10Z)), prokaryotic [chloroplastMembrane] -> FA 16:2(7Z,10Z) chain [chloroplast] + FA 18:3(9Z,12Z,15Z) chain [chloroplast] + DGDG C34 backbone [chloroplast]

169. SLIME reaction (SLIMEr_454)
   [GL0501] DGDG(18:3(9Z,12Z,15Z)/16:3(7Z,10Z,13Z)), prokaryotic [chloroplastMembrane] -> FA 16:3(7Z,10Z,13Z) chain [chloroplast] + FA 18:3(9Z,12Z,15Z) chain [chloroplast] + DGDG C34 backbone [chloroplast]

170. SLIME reaction (SLIMEr_52)
   [FA0101] FA 16:0 [outerChloroplastEnvelopeMembrane] -> FA 16:0 chain [chloroplast] + fatty acid backbone [chloroplast]

171. SLIME reaction (SLIMEr_56)
   [FA0101] FA 18:0 [outerChloroplastEnvelopeMembrane] -> FA 18:0 chain [chloroplast] + fatty acid backbone [chloroplast]

172. SLIME reaction (SLIMEr_59)
   [FA0101] FA 18:1(9Z) [outerChloroplastEnvelopeMembrane] -> FA 18:1(9Z) chain [chloroplast] + fatty acid backbone [chloroplast]

173. SLIME reaction (SLIMEr_690)
   [GP1005] LPA(16:0/0:0) [chloroplastMembrane] -> FA 16:0 chain [chloroplast] + LPA backbone [chloroplast]

174. SLIME reaction (SLIMEr_704)
   [GP1005] LPA(18:1(9Z)/0:0), prokaryotic [chloroplastMembrane] -> FA 18:1(9Z) chain [chloroplast] + LPA backbone [chloroplast]

175. SLIME reaction (SLIMEr_770)
   [GL0501] MGDG(16:0/16:0) [chloroplastMembrane] -> 2 FA 16:0 chain [chloroplast] + MGDG C32 backbone [chloroplast]

176. SLIME reaction (SLIMEr_798)
   MGDG C32 backbone + MGDG C34 backbone + MGDG C36 backbone -> MGDG backbone  (chloroplast)

177. SLIME reaction (SLIMEr_771)
   [GL0501] MGDG(16:0/16:1(7Z)) [chloroplastMembrane] -> FA 16:0 chain [chloroplast] + FA 16:1(7Z) chain [chloroplast] + MGDG C32 backbone [chloroplast]

178. SLIME reaction (SLIMEr_772)
   [GL0501] MGDG(16:1(7Z)/16:1(7Z)) [chloroplastMembrane] -> 2 FA 16:1(7Z) chain [chloroplast] + MGDG C32 backbone [chloroplast]

179. SLIME reaction (SLIMEr_773)
   [GL0501] MGDG(16:0/16:2(7Z,10Z)) [chloroplastMembrane] -> FA 16:0 chain [chloroplast] + FA 16:2(7Z,10Z) chain [chloroplast] + MGDG C32 backbone [chloroplast]

180. SLIME reaction (SLIMEr_774)
   [GL0501] MGDG(16:1(7Z)/16:2(7Z,10Z)) [chloroplastMembrane] -> FA 16:1(7Z) chain [chloroplast] + FA 16:2(7Z,10Z) chain [chloroplast] + MGDG C32 backbone [chloroplast]

181. SLIME reaction (SLIMEr_775)
   [GL0501] MGDG(16:0/16:3(7Z,10Z,13Z)) [chloroplastMembrane] -> FA 16:0 chain [chloroplast] + FA 16:3(7Z,10Z,13Z) chain [chloroplast] + MGDG C32 backbone [chloroplast]

182. SLIME reaction (SLIMEr_776)
   [GL0501] MGDG(16:2(7Z,10Z)/16:2(7Z,10Z)) [chloroplastMembrane] -> 2 FA 16:2(7Z,10Z) chain [chloroplast] + MGDG C32 backbone [chloroplast]

183. SLIME reaction (SLIMEr_777)
   [GL0501] MGDG(16:2(7Z,10Z)/16:3(7Z,10Z,13Z)) [chloroplastMembrane] -> FA 16:2(7Z,10Z) chain [chloroplast] + FA 16:3(7Z,10Z,13Z) chain [chloroplast] + MGDG C32 backbone [chloroplast]

184. SLIME reaction (SLIMEr_778)
   [GL0501] MGDG(18:0/18:2(9Z,12Z)) [chloroplastMembrane] -> FA 18:0 chain [chloroplast] + FA 18:2(9Z,12Z) chain [chloroplast] + MGDG C36 backbone [chloroplast]

185. SLIME reaction (SLIMEr_779)
   [GL0501] MGDG(18:0/18:3(9Z,12Z,15Z)) [chloroplastMembrane] -> FA 18:0 chain [chloroplast] + FA 18:3(9Z,12Z,15Z) chain [chloroplast] + MGDG C36 backbone [chloroplast]

186. SLIME reaction (SLIMEr_780)
   [GL0501] MGDG(18:1(9Z)/18:2(9Z,12Z)) [chloroplastMembrane] -> FA 18:1(9Z) chain [chloroplast] + FA 18:2(9Z,12Z) chain [chloroplast] + MGDG C36 backbone [chloroplast]

187. SLIME reaction (SLIMEr_781)
   [GL0501] MGDG(18:1(9Z)/18:3(9Z,12Z,15Z)) [chloroplastMembrane] -> FA 18:1(9Z) chain [chloroplast] + FA 18:3(9Z,12Z,15Z) chain [chloroplast] + MGDG C36 backbone [chloroplast]

188. SLIME reaction (SLIMEr_782)
   [GL0501] MGDG(18:2(9Z,12Z)/18:2(9Z,12Z)) [chloroplastMembrane] -> 2 FA 18:2(9Z,12Z) chain [chloroplast] + MGDG C36 backbone [chloroplast]

189. SLIME reaction (SLIMEr_783)
   [GL0501] MGDG(18:2(9Z,12Z)_18:3(9Z,12Z,15Z)) [chloroplastMembrane] -> FA 18:2(9Z,12Z) chain [chloroplast] + FA 18:3(9Z,12Z,15Z) chain [chloroplast] + MGDG C36 backbone [chloroplast]

190. SLIME reaction (SLIMEr_784)
   [GL0501] MGDG(18:3(9Z,12Z,15Z)/18:3(9Z,12Z,15Z)) [chloroplastMembrane] -> 2 FA 18:3(9Z,12Z,15Z) chain [chloroplast] + MGDG C36 backbone [chloroplast]

191. SLIME reaction (SLIMEr_785)
   [GL0501] MGDG(16:0/18:2(9Z,12Z)), eukaryotic [chloroplastMembrane] -> FA 16:0 chain [chloroplast] + FA 18:2(9Z,12Z) chain [chloroplast] + MGDG C34 backbone [chloroplast]

192. SLIME reaction (SLIMEr_786)
   [GL0501] MGDG(16:0/18:3(9Z,12Z,15Z)), eukaryotic [chloroplastMembrane] -> FA 16:0 chain [chloroplast] + FA 18:3(9Z,12Z,15Z) chain [chloroplast] + MGDG C34 backbone [chloroplast]

193. SLIME reaction (SLIMEr_787)
   [GL0501] MGDG(18:1(9Z)/16:0), prokaryotic [chloroplastMembrane] -> FA 16:0 chain [chloroplast] + FA 18:1(9Z) chain [chloroplast] + MGDG C34 backbone [chloroplast]

194. SLIME reaction (SLIMEr_788)
   [GL0501] MGDG(18:1(9Z)/16:1(7Z)), prokaryotic [chloroplastMembrane] -> FA 16:1(7Z) chain [chloroplast] + FA 18:1(9Z) chain [chloroplast] + MGDG C34 backbone [chloroplast]

195. SLIME reaction (SLIMEr_789)
   [GL0501] MGDG(18:0/16:2(7Z,10Z)), prokaryotic [chloroplastMembrane] -> FA 16:2(7Z,10Z) chain [chloroplast] + FA 18:0 chain [chloroplast] + MGDG C34 backbone [chloroplast]

196. SLIME reaction (SLIMEr_790)
   [GL0501] MGDG(18:2(9Z,12Z)/16:1(7Z)), prokaryotic [chloroplastMembrane] -> FA 16:1(7Z) chain [chloroplast] + FA 18:2(9Z,12Z) chain [chloroplast] + MGDG C34 backbone [chloroplast]

197. SLIME reaction (SLIMEr_791)
   [GL0501] MGDG(18:1(9Z)/16:2(7Z,10Z)), prokaryotic [chloroplastMembrane] -> FA 16:2(7Z,10Z) chain [chloroplast] + FA 18:1(9Z) chain [chloroplast] + MGDG C34 backbone [chloroplast]

198. SLIME reaction (SLIMEr_792)
   [GL0501] MGDG(18:0/16:3(7Z,10Z,13Z)), prokaryotic [chloroplastMembrane] -> FA 16:3(7Z,10Z,13Z) chain [chloroplast] + FA 18:0 chain [chloroplast] + MGDG C34 backbone [chloroplast]

199. SLIME reaction (SLIMEr_793)
   [GL0501] MGDG(18:2(9Z,12Z)/16:2(7Z,10Z)), prokaryotic [chloroplastMembrane] -> FA 16:2(7Z,10Z) chain [chloroplast] + FA 18:2(9Z,12Z) chain [chloroplast] + MGDG C34 backbone [chloroplast]

200. SLIME reaction (SLIMEr_794)
   [GL0501] MGDG(18:1(9Z)/16:3(7Z,10Z,13Z)), prokaryotic [chloroplastMembrane] -> FA 16:3(7Z,10Z,13Z) chain [chloroplast] + FA 18:1(9Z) chain [chloroplast] + MGDG C34 backbone [chloroplast]

201. SLIME reaction (SLIMEr_795)
   [GL0501] MGDG(18:2(9Z,12Z)/16:3(7Z,10Z,13Z)), prokaryotic [chloroplastMembrane] -> FA 16:3(7Z,10Z,13Z) chain [chloroplast] + FA 18:2(9Z,12Z) chain [chloroplast] + MGDG C34 backbone [chloroplast]

202. SLIME reaction (SLIMEr_796)
   [GL0501] MGDG(18:3(9Z,12Z,15Z)/16:2(7Z,10Z)), prokaryotic [chloroplastMembrane] -> FA 16:2(7Z,10Z) chain [chloroplast] + FA 18:3(9Z,12Z,15Z) chain [chloroplast] + MGDG C34 backbone [chloroplast]

203. SLIME reaction (SLIMEr_797)
   [GL0501] MGDG(18:3(9Z,12Z,15Z)/16:3(7Z,10Z,13Z)), prokaryotic [chloroplastMembrane] -> FA 16:3(7Z,10Z,13Z) chain [chloroplast] + FA 18:3(9Z,12Z,15Z) chain [chloroplast] + MGDG C34 backbone [chloroplast]

204. SLIME reaction (SLIMEr_799)
   [GL0401] MGMG(0:0/16:2(7Z,10Z)) -> FA 16:2(7Z,10Z) chain + MGMG backbone  (chloroplast)

205. SLIME reaction (SLIMEr_800)
   [GL0401] MGMG(0:0/16:3(7Z,10Z,13Z)) -> FA 16:3(7Z,10Z,13Z) chain + MGMG backbone  (chloroplast)

206. SLIME reaction (SLIMEr_801)
   [GL0401] MGMG(0:0/18:2(9Z,12Z)) -> FA 18:2(9Z,12Z) chain + MGMG backbone  (chloroplast)

207. SLIME reaction (SLIMEr_802)
   [GL0401] MGMG(0:0/18:3(9Z,12Z,15Z)) -> FA 18:3(9Z,12Z,15Z) chain + MGMG backbone  (chloroplast)

208. SLIME reaction (SLIMEr_806)
   [GP1001] PA(16:0/16:0) [chloroplastMembrane] -> 2 FA 16:0 chain [chloroplast] + PA backbone [chloroplast]

209. SLIME reaction (SLIMEr_821)
   [GP1001] PA(18:1(9Z)_18:2(9Z,12Z)) [chloroplastMembrane] -> FA 18:1(9Z) chain [chloroplast] + FA 18:2(9Z,12Z) chain [chloroplast] + PA backbone [chloroplast]

210. SLIME reaction (SLIMEr_824)
   [GP1001] PA(18:2(9Z,12Z)/18:2(9Z,12Z)) [chloroplastMembrane] -> 2 FA 18:2(9Z,12Z) chain [chloroplast] + PA backbone [chloroplast]